EMBL GEMs Actinomyces gerencseriae DSM 6844: Reactions with no subsystem
Organism: Actinomyces gerencseriae DSM 6844
13 reactions and 6 genes.

reaction | equation | compartment | EC | gene rule | PMID
HHDDI_1: 2-hydroxyhepta-2,4-diene-1,7-dioate isomerase | 2-Hydroxyhepta-2-4-dienedioate <=> 2-Oxohept-3-ene-1,7-dioate | cytosol | - | - | -
HMGCOASi: Hydroxymethylglutaryl CoA synthase (ir) | Acetoacetyl-CoA + Acetyl-CoA + H2O => CoA + H+ + Hydroxymethylglutaryl CoA | cytosol | 2.3.3.10 | - | -
HMGCOARi: Hydroxymethylglutaryl CoA reductase (ir) | 2 H+ + 2 NADPH + Hydroxymethylglutaryl CoA => CoA + 2 NADP+ + R Mevalonate | cytosol | 1.1.1.34 | - | -
KARA1i: Acetohydroxy acid isomeroreductase | (S)-2-Acetolactate + H+ + NADPH => (R)-2,3-Dihydroxy-3-methylbutanoate + NADP+ | cytosol | 1.1.1.86 | WP_026406797.1 | -
NCTPPRT: Nicotinate phosphoribosyltransferase | Nicotinate D-ribonucleotide + Diphosphate <=> H+ + Nicotinate + 5-Phospho-alpha-D-ribose 1-diphosphate | cytosol | - | WP_026406825.1 | -
PGAMTi: Phosphoglucosamine mutase | D-Glucosamine 6-phosphate => D-Glucosamine 1-phosphate | cytosol | 5.4.2.10 | - | -
PGK_1: Phosphoglycerate kinase | 3-Phospho-D-glyceroyl phosphate + ADP <=> 3-Phospho-D-glycerate + ATP | cytosol | - | WP_026407046.1 | -
PGM_1: Phosphoglycerate mutase | 3-Phospho-D-glycerate <=> D-Glycerate 2-phosphate | cytosol | 5.4.2.12 | WP_026406916.1 | -
PPGKr | D-Glucose 6-phosphate + H2O => D-Glucose + Phosphate | cytosol | 3.1.3.9 | WP_034494247.1 | -
SCYSSL_1: SCYSSL | 2 Reduced glutathione + S-Sulfo-L-cysteine <=> L-Cysteine + Oxidized glutathione + H+ + Sulfite | cytosol | - | - | -
SHSL1_1: O succinylhomoserine lyase  L cysteine | L-Cysteine + O-Succinyl-L-homoserine => H+ + Succinate + L Cystathionine | cytosol | - | WP_084436586.1 | -
CYSTGL_1: Cystathionine g lyase | H2O + L Cystathionine => 2-Oxobutanoate + L-Cysteine + Ammonium | cytosol | - | WP_084436586.1 | -
Growth: Biomass reaction | 0.000215957 10-Formyltetrahydrofolate + 0.497466 L-Alanine + 0.000215957 S-Adenosyl-L-methionine + 0.286451 L-Arginine + 0.233442 L-Asparagine + 0.233442 L-Aspartate + 52.4155 ATP + 0.00504062 Calcium + 0.00504062 Chloride + 0.000557809 CoA + 9.68419e-05 Co2+ + 0.129292 CTP + 0.000686609 Cu2+ + 0.0886878 L-Cysteine + 0.0253397 DATP + 0.0261638 DCTP + 0.0261638 DGTP + 0.0253397 DTTP + 0.000215957 FAD + 0.00650293 Fe2+ + 0.00756142 Fe3+ + 0.254849 L-Glutamine + 0.254849 L-Glutamate + 0.59329 Glycine + 0.208303 GTP + 47.0666 H2O + 0.0917461 L-Histidine + 0.281354 L-Isoleucine + 0.189029 Potassium + 0.436303 L-Leucine + 0.332324 L-Lysine + 0.148832 L-Methionine + 0.00840103 Magnesium + 0.000215957 5,10-Methylenetetrahydrofolate + 0.000669178 Mn2+ + 9.68419e-05 Menaquinol 8 + 0.00177318 NAD+ + 0.000432883 NADP+ + 0.179414 L-Phenylalanine + 0.214074 L-Proline + 0.000215957 Pyridoxal 5'-phosphate + 0.000215957 Riboflavin + 0.208977 L-Serine + 0.004201 Sulfate + 0.000215957 5,6,7,8-Tetrahydrofolate + 0.000215957 Thiamine diphosphate + 0.245675 L-Threonine + 0.0550478 L-Tryptophan + 0.133541 L-Tyrosine + 0.0968419 Undecaprenyl-diphospho-N-acetylmuramoyl-(N-acetylglucosamine)-L-ala-D-glu-meso-2,6-diaminopimeloyl-D-ala-D-ala + 0.139553 UTP + 0.409798 L-Valine + 0.000330231 Zinc => 52.2462 ADP + 52.2462 H+ + 52.242 Phosphate + 0.749462 Diphosphate | cytosol | - | - | -

Genes: WP_084436586.1, WP_026406797.1, WP_026406825.1, WP_026407046.1, WP_026406916.1, WP_034494247.1